Pentose and glucuronate interconversions in Staphylococcus aureus subsp aureus VRS11a
Subsystem of AGORA2 Staphylococcus aureus subsp aureus VRS11a, a genome-scale metabolic model of Staphylococcus aureus subsp aureus VRS11a, version 2.01. It holds 3 reactions and 3 genes.

reaction | equation | compartment | EC | gene rule | PMID
ABTOXy: L-arabinitol:NADP oxidoreductase | L-arabinitol + NADP+ ⇌ L-arabinose + H+ + NADPH | cytosol | 1.1.1.21 | MQU_RS08950 or MQU_RS14115 | -
RB5PE: L-ribulose-5-phosphate 3-epimerase | L-Ribulose 5-phosphate ⇌ L-Xylulose 5-phosphate | cytosol | 5.1.3.22, 5.-.-.- | 1116224.3.1171_38.peg | -
UDPGDr: UDPglucoseNAD+ oxidoreductase | H2O + 2 NAD+ + UDPglucose ⇌ 3 H+ + 2 NADH + UDP-D-glucuronate | cytosol | 1.1.1.22 | - | -

Genes: MQU_RS08950, MQU_RS14115, 1116224.3.1171_38.peg